Organism: Bos taurus
Category: Metabolite Pathway / Metabolic
Propagated by homology from SMP0042425

Description:
A triglyceride (TG, triacylglycerol, TAG, or triacylglyceride) is an ester derived from glycerol and three fatty acids. Triglycerides are the main constituents of body fat in humans and other animals, as well as vegetable fat. They are also present in the blood to enable the bidirectional transference of adipose fat and blood glucose from the liver, and are a major component of human skin oils. (Wikipedia) De novo biosynthesis of triglycerides is also known as the phosphatidic acid pathway, and it is mainly associated with the liver and adipose tissue. All membrane-localized enzymes are coloured dark green in the image. First, dihydroxyacetone phosphate (or glycerone phosphate) from glycolysis is used by the cytosolic enzyme glycerol-3-phosphate dehydrogenase [NAD(+)] to synthesize sn-glycerol 3-phosphate. Second, the mitochondrial outer membrane enzyme glycerol-3-phosphate acyltransferase esterifies an acyl-group to the sn-1 position of sn-glycerol 3-phosphate to form 1-acyl-sn-glycerol 3-phosphate (lysophosphatidic acid or LPA). The next three steps are localized to the endoplasmic reticulum membrane. The enzyme 1-acyl-sn-glycerol-3-phosphate acyltransferase converts LPA into phosphatidic acid (1,2-diacyl-sn-glycerol 3-phosphate) by esterifying an acyl-group to the sn-2 position of the glycerol backbone. Next, magnesium-dependent phosphatidate phosphatase catalyzes the conversion of phosphatidic acid into diacylglycerol. Last, the enzyme diacylglycerol O-acyltransferase synthesizes triacylglycerol from diacylglycerol and a fatty acyl-CoA.

Reactions among these elements:
1. Dihydroxyacetone phosphate + NADH => Glycerol 3-phosphate + NAD; catalysed by Glycerol-3-phosphate dehydrogenase [NAD(+)], cytoplasmic (GPD1)
2. Isodocosanoyl-CoA + Glycerol 3-phosphate => Coenzyme A + LysoPA(i-22:0/0:0); catalysed by Glycerol-3-phosphate acyltransferase (GNPAT)
3. LysoPA(i-22:0/0:0) + Isotetracosanoyl-CoA => Coenzyme A + PA(i-22:0/i-24:0); catalysed by 1-Acyl-sn-glycerol-3-phosphate acyltransferase (AGPAT1)
4. PA(i-22:0/i-24:0) + Water => DG(i-22:0/i-24:0/0:0) + Phosphate; catalysed by Phosphatidate phosphatase
5. DG(i-22:0/i-24:0/0:0) + Pentadecanoyl-CoA => TG(i-22:0/i-24:0/15:0) + Coenzyme A; catalysed by Diacylglycerol O-acyltransferase

Proteins:
Glycerol-3-phosphate dehydrogenase [NAD(+)], cytoplasmic (GPD1, Q5EA88)

Metabolites:
Coenzyme A; DG(i-22:0/i-24:0/0:0); Dihydroxyacetone phosphate; Glycerol 3-phosphate; Hydrogen Ion; Isodocosanoyl-CoA; Isotetracosanoyl-CoA; LysoPA(i-22:0/0:0); NAD; NADH; PA(i-22:0/i-24:0); Pentadecanoyl-CoA; Phosphate; TG(i-22:0/i-24:0/15:0); Water

References:
PMID 16305752, PMID 16276094, PMID 11860120, PMID 19393038, PMID 11827942, PMID 12077321

Pathway: De Novo Triacylglycerol Biosynthesis TG(i-22:0/i-24:0/15:0) (SMP0165696)